One subsystem of AGORA2 Staphylococcus aureus M0539, a genome-scale metabolic model of Staphylococcus aureus M0539, version 2.01: 24 reactions and 25 genes.

1. 5-deoxyadenosine nuclosidase
   5-Deoxyadenosine + H2O → 5-deoxyribose + Adenine  (cytosol)

2. acetylornithine transaminase, EC 2.6.1.11
   N(2)-acetyl-L-ornithine + 2-Oxoglutarate ⇌ 2-acetamido-5-oxopentanoate + L-glutamate  (cytosol)
   Genes: 1158685.3.952_7.peg

3. ornithine transacetylase, EC 2.3.1.35
   N(2)-acetyl-L-ornithine + L-glutamate ⇌ N-acetyl-L-glutamate(2-) + Ornithine  (cytosol)
   Genes: 1158685.3.105_17.peg

4. acetylglutamate kinase, EC 2.7.2.8
   N-acetyl-L-glutamate(2-) + ATP → N-acetyl-L-gamma-glutamyl phosphate(3-) + ADP  (cytosol)
   Genes: 1158685.3.951_19_1.peg

5. ornithine transaminase, EC 2.6.1.13
   2-Oxoglutarate + Ornithine → L-Glutamate 5-semialdehyde + L-glutamate  (cytosol)
   Genes: U1S_RS08840

6. Adenosylmethionine Decarboxylase, EC 4.1.1.50
   S-Adenosyl-L-methionine + H+ → S-Adenosylmethioninamine + CO2  (cytosol)

7. allophanate hydrolase, EC 3.5.1.54
   Allophanate + H2O + 3 H+ → 2 CO2 + 2 Ammonium  (cytosol)
   Genes: (U1S_RS11835 or U1S_RS16010) and (U1S_RS16015 or U1S_RS11830)

8. amidase, EC 3.5.1.4
   4-Guanidinobutanamide + H2O → 4-Guanidinobutanoate + Ammonium  (cytosol)
   Genes: U1S_RS04645

9. amidase, EC 3.5.1.4
   H2O + 2-Phenylacetamide → Ammonium + phenylacetate  (cytosol)
   Genes: U1S_RS04645

10. amidase, EC 3.5.1.4
   Acetamide + H2O → Acetate + Ammonium  (cytosol)
   Genes: U1S_RS04645

11. amidase, EC 3.5.1.4
   Acrylamide + H2O → acrylate + Ammonium  (cytosol)
   Genes: U1S_RS04645

12. Arginine deiminase, EC 3.5.3.6
   L-arginine + H2O → L-citrulline + Ammonium  (cytosol)
   Genes: U1S_RS07615

13. arginine decarboxylase, EC 4.1.1.19
   L-arginine + H+ → agmatinium(2+) + CO2  (cytosol)
   Genes: U1S_RS14790

14. agmatinase, EC 3.5.3.11
   agmatinium(2+) + H2O → Putrescine + Urea  (cytosol)

15. urease, EC 3.5.1.5
   H2O + 2 H+ + Urea → CO2 + 2 Ammonium  (cytosol)
   Genes: (U1S_RS05910 and U1S_RS05920 and U1S_RS05915) or (U1S_RS05940 and U1S_RS05930 and U1S_RS05925 and U1S_RS05935)

16. Carbamate kinase, EC 2.7.2.2
   ATP + CO2 + Ammonium ⇌ ADP + Carbamoyl phosphate + 2 H+  (cytosol)
   Genes: U1S_RS07600 or U1S_RS09370

17. L-Erythro-4-Hydroxyglutamate:2-Oxoglutarate Aminotransferase, EC 2.6.1.1
   2-Oxoglutarate + erythro-4-hydroxy-L-glutamate(1-) → 4-hydroxy-2-oxoglutarate(2-) + L-glutamate  (cytosol)
   Genes: U1S_RS04285

18. methylthioadenosine nucleosidase, EC 3.2.2.16
   5-Methylthioadenosine + H2O → 5-Methylthio-D-ribose + Adenine  (cytosol)
   Genes: U1S_RS11780 and U1S_RS11780

19. Nitric Oxide Synthase (Intermediate Forming), EC 1.14.13.39
   L-arginine + H+ + NADPH + O2 → H2O + NADP+ + N-(omega)-Hydroxyarginine  (cytosol)
   Genes: U1S_RS13465

20. N-(omega)-Hydroxyarginine,NADPH:oxygen oxidoreductase (nitric-oxide-forming), EC 1.14.13.165
   NADPH + 2 N-(omega)-Hydroxyarginine + 2 O2 → 2 L-citrulline + 2 H2O + H+ + NADP+ + 2 Nitric oxide  (cytosol)
   Genes: U1S_RS13465

21. L-ProlineNADP+ 5-oxidoreductase, EC 1.5.1.2
   NADP+ + L-proline ⇌ 1-Pyrroline-5-carboxylate + 2 H+ + NADPH  (cytosol)
   Genes: U1S_RS11315

22. L-ProlineNAD+ 5-Oxidoreductase, EC 1.5.1.2, 1.5.99.8
   NAD+ + L-proline → 1-Pyrroline-5-carboxylate + 2 H+ + NADH  (cytosol)
   Genes: U1S_RS11315

23. Proline Dehydrogenase, EC 1.5.-.-, 1.5.99.8
   FAD + L-proline → 1-Pyrroline-5-carboxylate + FADH2 + H+  (cytosol)
   Genes: U1S_RS12550

24. Proline dehydrogenase (trans-4-Hydroxy-L-proline), EC 1.5.99.8
   trans-4-hydroxy-L-proline + FAD ⇌ L-1-Pyrroline-3-hydroxy-5-carboxylate + FADH2 + H+  (cytosol)
   Genes: U1S_RS12550

Genes: 1158685.3.951_19_1.peg, 1158685.3.952_7.peg, U1S_RS11835, U1S_RS16010, U1S_RS16015, U1S_RS11830, U1S_RS04645, U1S_RS07615, U1S_RS14790, U1S_RS07600, U1S_RS09370, U1S_RS04285, U1S_RS11780, U1S_RS13465, U1S_RS08840, 1158685.3.105_17.peg, U1S_RS11315, U1S_RS12550, U1S_RS05910, U1S_RS05920, U1S_RS05915, U1S_RS05940, U1S_RS05930, U1S_RS05925, U1S_RS05935

Subsystem: Arginine and proline metabolism